Lactobacillus jensenii IM1 (Tjmoutinho/Lactobacillus): Transport
Organism: Lactobacillus jensenii IM1
91 reactions and 52 genes.
The model file names no subsystems; reactions are grouped by the subsystem or pathway that their identifiers have in BiGG, VMH, KEGG or MetaCyc, so a group may be only a fragment of its pathway.

reaction | equation | compartment | EC | gene rule | PMID
rxn05614_c: L-methionine R-oxide transport via ABC system | H2O [cytosol] + ATP [cytosol] + L-methionine R-oxide [extracellular] → ADP [cytosol] + Phosphate [cytosol] + H+ [cytosol] + L-methionine R-oxide [cytosol] | several | - | 1434656_._3_._peg_._524 and 1434656_._3_._peg_._526 | -
rxn10344_c: Lead (Pb+2) ABC transporter | H2O [cytosol] + ATP [cytosol] + Pb [cytosol] → ADP [cytosol] + Phosphate [cytosol] + H+ [cytosol] + Pb [extracellular] | several | - | 1434656_._3_._peg_._280 | -
rxn05582_c: glycine transport in/out via proton symport | Glycine [extracellular] + H+ [extracellular] ⇌ Glycine [cytosol] + H+ [cytosol] | several | 2.A.3.1.- | 1434656_._3_._peg_._245 | -
rxn05542_c: oligopeptide-transporting ATPase | H2O [cytosol] + ATP [cytosol] + L-alanylglycine [extracellular] → ADP [cytosol] + Phosphate [cytosol] + H+ [cytosol] + L-alanylglycine [cytosol] | several | 3.6.3.23, 3.A.1.5.- | 1434656_._3_._peg_._343 or 1434656_._3_._peg_._345 or 1434656_._3_._peg_._342 or (1434656_._3_._peg_._346 or 1434656_._3_._peg_._348) | -
rxn05545_c: Dipeptide transport via ABC system (ala-thr) | H2O [cytosol] + ATP [cytosol] + ala-L-Thr-L [extracellular] → ADP [cytosol] + Phosphate [cytosol] + H+ [cytosol] + ala-L-Thr-L [cytosol] | several | 3.A.1.5.- | 1434656_._3_._peg_._343 or 1434656_._3_._peg_._345 or 1434656_._3_._peg_._342 or (1434656_._3_._peg_._346 or 1434656_._3_._peg_._348) | -
rxn11268_c: phosphate ABC transporter permease protein | PPi [cytosol] + H+ [cytosol] → PPi [extracellular] + H+ [extracellular] | several | - | 1434656_._3_._peg_._1408 | -
rxn05541_c: Dipeptide transport via ABC system (ala-glu) | H2O [cytosol] + ATP [cytosol] + ala-L-glu-L [extracellular] → ADP [cytosol] + Phosphate [cytosol] + H+ [cytosol] + ala-L-glu-L [cytosol] | several | 3.A.1.5.- | 1434656_._3_._peg_._343 or 1434656_._3_._peg_._345 or 1434656_._3_._peg_._342 or (1434656_._3_._peg_._346 or 1434656_._3_._peg_._348) | -
rxn05647_c: salicin transport via PEP:Pyr PTS | Phosphoenolpyruvate [cytosol] + Salicin [extracellular] ⇌ Pyruvate [cytosol] + Salicin-6P [cytosol] | several | - | 1434656_._3_._peg_._1099 and 1434656_._3_._peg_._1160 and 1434656_._3_._peg_._1160 and 1434656_._3_._peg_._1160 | -
rxn05569_c: D-glucosamine transport via PEP:Pyr PTS | Phosphoenolpyruvate [cytosol] + GLUM [extracellular] ⇌ Pyruvate [cytosol] + D-Glucosamine phosphate [cytosol] | several | - | 1434656_._3_._peg_._1099 | -
rxn05560_c: D-fructose transport via PEP:Pyr PTS | Phosphoenolpyruvate [cytosol] + D-Fructose [extracellular] ⇌ Pyruvate [cytosol] + D-fructose-1-phosphate [cytosol] | several | - | 1434656_._3_._peg_._1012 and 1434656_._3_._peg_._1012 and 1434656_._3_._peg_._1012 and 1434656_._3_._peg_._1099 | -
rxn05617_c: mannitol transport via PEP:Pyr PTS | Phosphoenolpyruvate [cytosol] + D-Mannitol [extracellular] ⇌ Pyruvate [cytosol] + D-mannitol-1-phosphate [cytosol] | several | - | 1434656_._3_._peg_._1099 | -
rxn05607_c: maltose transport via PEP:Pyr PTS | Phosphoenolpyruvate [cytosol] + Maltose [extracellular] ⇌ Pyruvate [cytosol] + maltose-6-phosphate [cytosol] | several | - | 1434656_._3_._peg_._1099 | -
rxn05655_c: sucrose transport via PEP:Pyr PTS | Phosphoenolpyruvate [cytosol] + Sucrose [extracellular] ⇌ Pyruvate [cytosol] + 6-Phosphosucrose [cytosol] | several | - | (1434656_._3_._peg_._750 or 1434656_._3_._peg_._751) and (1434656_._3_._peg_._750 or 1434656_._3_._peg_._751) and 1434656_._3_._peg_._1099 | -
rxn05567_c: Galactitol transport via PEP:Pyr PTS | Phosphoenolpyruvate [cytosol] + Dulcose [extracellular] ⇌ Pyruvate [cytosol] + Galactitol 1-phosphate [cytosol] | several | - | 1434656_._3_._peg_._1099 | -
rxn05485_c: N-Acetyl-D-glucosamine transport via PEP:Pyr PTS | Phosphoenolpyruvate [cytosol] + N-Acetyl-D-glucosamine [extracellular] ⇌ Pyruvate [cytosol] + N-Acetyl-D-glucosamine 6-phosphate [cytosol] | several | - | 1434656_._3_._peg_._1099 | -
rxn05501_c: arbutin transport via PEP:Pyr PTS | Phosphoenolpyruvate [cytosol] + Ursin [extracellular] ⇌ Pyruvate [cytosol] + Arbutin-6P [cytosol] | several | - | 1434656_._3_._peg_._1099 and 1434656_._3_._peg_._1160 and 1434656_._3_._peg_._1160 and 1434656_._3_._peg_._1160 | -
rxn10865_c: Lactose transport via PEP:Pyr PTS | Phosphoenolpyruvate [cytosol] + LACT [extracellular] ⇌ Pyruvate [cytosol] + Lactose-6-phosphate [cytosol] | several | - | 1434656_._3_._peg_._1312 or 1434656_._3_._peg_._1312 | -
rxn10184_c: D-sorbitol transport via PEP:Pyr PTS | Phosphoenolpyruvate [cytosol] + Sorbitol [extracellular] ⇌ Pyruvate [cytosol] + Sorbitol 6-phosphate [cytosol] | several | - | 1434656_._3_._peg_._1099 | -
rxn05610_c: D-mannose transport via PEP:Pyr PTS | Phosphoenolpyruvate [cytosol] + D-Mannose [extracellular] ⇌ Pyruvate [cytosol] + D-mannose-6-phosphate [cytosol] | several | - | 1434656_._3_._peg_._247 or ((1434656_._3_._peg_._248 or 1434656_._3_._peg_._249) and 1434656_._3_._peg_._1099 and 1434656_._3_._peg_._250 and 1434656_._3_._peg_._250) | -
rxn05226_c: D-glucose transport via PEP:Pyr PTS | D-Glucose [extracellular] + Phosphoenolpyruvate [cytosol] ⇌ Pyruvate [cytosol] + D-glucose-6-phosphate [cytosol] | several | - | 1434656_._3_._peg_._1099 | -
rxn02005_c: trehalose transport via PEP:Pyr PTS | Phosphoenolpyruvate [cytosol] + TRHL [extracellular] ⇌ Pyruvate [cytosol] + Trehalose 6-phosphate [cytosol] | several | - | 1434656_._3_._peg_._1099 | -
rxn05518_c: cellobiose transport via PEP:Pyr PTS | Phosphoenolpyruvate [cytosol] + CELB [extracellular] ⇌ Pyruvate [cytosol] + cellobiose 6-phoshate [cytosol] | several | - | ((1434656_._3_._peg_._1313 or 1434656_._3_._peg_._1423 or 1434656_._3_._peg_._934) and 1434656_._3_._peg_._935) or 1434656_._3_._peg_._936 | -
rxn05516_c: Cadmium-translocating P-type ATPase | H2O [cytosol] + ATP [cytosol] + Cd2+ [cytosol] → ADP [cytosol] + Phosphate [cytosol] + H+ [cytosol] + Cd2+ [extracellular] | several | 3.6.3.3, 3.6.3.46, 3.A.3.-.- | 1434656_._3_._peg_._280 | -
rxn05158_c: ATP phosphohydrolase (glycerol-3-phosphate-importing) | H2O [cytosol] + ATP [cytosol] + Glycerol-3-phosphate [extracellular] → ADP [cytosol] + Phosphate [cytosol] + H+ [cytosol] + Glycerol-3-phosphate [cytosol] | several | 3.6.3.20, 7.6.2.j | 1434656_._3_._peg_._1369 or 1434656_._3_._peg_._1367 | -
rxn05319_c: H2Ot5 | H2O [cytosol] → H2O [extracellular] | several | - | - | -
rxn05298_c: Na+/glutamate symport | L-Glutamate [extracellular] + Na+ [extracellular] ⇌ L-Glutamate [cytosol] + Na+ [cytosol] | several | - | 1434656_._3_._peg_._126 | -
rxn05539_c: oligopeptide-transporting ATPase | H2O [cytosol] + ATP [cytosol] + Cys-Gly [extracellular] → ADP [cytosol] + Phosphate [cytosol] + H+ [cytosol] + Cys-Gly [cytosol] | several | 3.6.3.23, 3.A.1.5.- | 1434656_._3_._peg_._343 or 1434656_._3_._peg_._345 or 1434656_._3_._peg_._342 or (1434656_._3_._peg_._346 or 1434656_._3_._peg_._348) | -
rxn05466_c: Ammonia transport via diffusion | NH3 [extracellular] ⇌ NH3 [cytosol] | several | - | 1434656_._3_._peg_._757 | -
rxn10131_c: arginine/ornithine antiporter | L-Arginine [extracellular] + Ornithine [cytosol] ⇌ L-Arginine [cytosol] + Ornithine [extracellular] | several | - | 1434656_._3_._peg_._446 or 1434656_._3_._peg_._79 or 1434656_._3_._peg_._80 or 1434656_._3_._peg_._906 | -
rxn05535_c: oligopeptide-transporting ATPase | H2O [cytosol] + ATP [cytosol] + Gly-Met [extracellular] → ADP [cytosol] + Phosphate [cytosol] + H+ [cytosol] + Gly-Met [cytosol] | several | 3.6.3.23, 3.A.1.5.- | 1434656_._3_._peg_._343 or 1434656_._3_._peg_._345 or 1434656_._3_._peg_._342 or (1434656_._3_._peg_._346 or 1434656_._3_._peg_._348) | -
rxn05145_c: phosphate-transporting ATPase | H2O [cytosol] + ATP [cytosol] + Phosphate [extracellular] ⇌ ADP [cytosol] + 2 Phosphate [cytosol] + H+ [cytosol] | several | 3.6.3.27, 3.A.1.7.-, 7.3.2.1 | 1434656_._3_._peg_._129 and 1434656_._3_._peg_._130 and 1434656_._3_._peg_._131 and 1434656_._3_._peg_._132 | -
rxn05219_c: nonpolar-amino-acid-transporting ATPase | H2O [cytosol] + ATP [cytosol] + L-Methionine [extracellular] → ADP [cytosol] + Phosphate [cytosol] + L-Methionine [cytosol] + H+ [cytosol] | several | 3.6.3.22 | 1434656_._3_._peg_._524 and 1434656_._3_._peg_._526 | -
rxn05150_c: zinc transport via ABC system | H2O [cytosol] + ATP [cytosol] + Zn2+ [extracellular] → ADP [cytosol] + Phosphate [cytosol] + Zn2+ [cytosol] + H+ [cytosol] | several | 3.A.1.15.-, 7.2.2.s | 1434656_._3_._peg_._1010 | -
rxn05533_c: oligopeptide-transporting ATPase | H2O [cytosol] + ATP [cytosol] + ala-L-asp-L [extracellular] → ADP [cytosol] + Phosphate [cytosol] + H+ [cytosol] + ala-L-asp-L [cytosol] | several | 3.6.3.23, 3.A.1.5.- | 1434656_._3_._peg_._343 or 1434656_._3_._peg_._345 or 1434656_._3_._peg_._342 or (1434656_._3_._peg_._346 or 1434656_._3_._peg_._348) | -
rxn12850_c: Gly-Phe ABC transporters | H2O [cytosol] + ATP [cytosol] + Gly-Phe [extracellular] → ADP [cytosol] + Phosphate [cytosol] + H+ [cytosol] + Gly-Phe [cytosol] | several | 3.A.1.5.- | 1434656_._3_._peg_._343 or 1434656_._3_._peg_._345 or 1434656_._3_._peg_._342 or (1434656_._3_._peg_._346 or 1434656_._3_._peg_._348) | -
rxn05649_c: D-serine transport via proton symport | H+ [extracellular] + D-Serine [extracellular] ⇌ H+ [cytosol] + D-Serine [cytosol] | several | 2.A.3.1.- | 1434656_._3_._peg_._245 | -
rxn05307_c: SERt2 | L-Serine [extracellular] + H+ [extracellular] ⇌ L-Serine [cytosol] + H+ [cytosol] | several | 2.A.42.-.- | 1434656_._3_._peg_._245 | -
rxn05183_c: D-methionine transport via ABC system | H2O [cytosol] + ATP [cytosol] + D-Methionine [extracellular] → ADP [cytosol] + Phosphate [cytosol] + H+ [cytosol] + D-Methionine [cytosol] | several | 7.4.2.j | 1434656_._3_._peg_._524 and 1434656_._3_._peg_._526 | -
rxn12848_c: Gly-Cys ABC transporters | H2O [cytosol] + ATP [cytosol] + Gly-Cys [extracellular] → ADP [cytosol] + Phosphate [cytosol] + H+ [cytosol] + Gly-Cys [cytosol] | several | 3.A.1.5.- | 1434656_._3_._peg_._343 or 1434656_._3_._peg_._345 or 1434656_._3_._peg_._342 or (1434656_._3_._peg_._346 or 1434656_._3_._peg_._348) | -
rxn05202_c: Xanthine ion-coupled transport | H+ [extracellular] + XAN [extracellular] ⇌ H+ [cytosol] + XAN [cytosol] | several | 2.A.40.-.- | 1434656_._3_._peg_._1045 or 1434656_._3_._peg_._1290 | -
rxn05547_c: oligopeptide-transporting ATPase | H2O [cytosol] + ATP [cytosol] + Gly-Gln [extracellular] → ADP [cytosol] + Phosphate [cytosol] + H+ [cytosol] + Gly-Gln [cytosol] | several | 3.6.3.23, 3.A.1.5.- | 1434656_._3_._peg_._343 or 1434656_._3_._peg_._345 or 1434656_._3_._peg_._342 or (1434656_._3_._peg_._346 or 1434656_._3_._peg_._348) | -
rxn05494_c: D-alanine transport via proton symport | H+ [extracellular] + D-Alanine [extracellular] ⇌ H+ [cytosol] + D-Alanine [cytosol] | several | 2.A.3.1.- | 1434656_._3_._peg_._245 or 1434656_._3_._peg_._245 | -
rxn05549_c: monosaccharide-transporting ATPase | H2O [cytosol] + ATP [cytosol] + Thyminose [extracellular] → ADP [cytosol] + Phosphate [cytosol] + H+ [cytosol] + Thyminose [cytosol] | several | 3.6.3.17 | 1434656_._3_._peg_._1302 and 1434656_._3_._peg_._1303 and 1434656_._3_._peg_._1304 | -
rxn05312_c: Inorganic phosphate transporter | Phosphate [cytosol] + H+ [cytosol] → Phosphate [extracellular] + H+ [extracellular] | several | 2.A.20.-.- | 1434656_._3_._peg_._1408 | -
rxn12851_c: Gly-Try ABC transporters | H2O [cytosol] + ATP [cytosol] + Gly-Tyr [extracellular] → ADP [cytosol] + Phosphate [cytosol] + H+ [cytosol] + Gly-Tyr [cytosol] | several | 3.A.1.5.- | 1434656_._3_._peg_._343 or 1434656_._3_._peg_._345 or 1434656_._3_._peg_._342 or (1434656_._3_._peg_._346 or 1434656_._3_._peg_._348) | -
rxn05195_c: ATP phosphohydrolase (ferric-ion-transporting) | H2O [cytosol] + ATP [cytosol] + fe3 [extracellular] → ADP [cytosol] + Phosphate [cytosol] + H+ [cytosol] + fe3 [cytosol] | several | 3.6.3.30, 7.2.2.e | - | -
rxn05209_c: Proton sodium antiport | H+ [cytosol] + Na+ [extracellular] ⇌ H+ [extracellular] + Na+ [cytosol] | several | - | 1434656_._3_._peg_._1166 or 1434656_._3_._peg_._1166 | -
rxn10474_c: cobalt transport in/out via permease (no H+) | Co2+ [cytosol] ⇌ Co2+ [extracellular] | several | - | 1434656_._3_._peg_._1446 | -
rxn05613_c: L-methionine S-oxide transport via ABC system | H2O [cytosol] + ATP [cytosol] + L-Methionine S-oxide [extracellular] → ADP [cytosol] + Phosphate [cytosol] + H+ [cytosol] + L-Methionine S-oxide [cytosol] | several | - | 1434656_._3_._peg_._524 and 1434656_._3_._peg_._526 | -
rxn10343_c: Mercury (Hg+2) ABC transporter | H2O [cytosol] + ATP [cytosol] + Hg2+ [cytosol] → ADP [cytosol] + Phosphate [cytosol] + H+ [cytosol] + Hg2+ [extracellular] | several | - | 1434656_._3_._peg_._280 | -
rxn05544_c: oligopeptide-transporting ATPase | H2O [cytosol] + ATP [cytosol] + Ala-Leu [extracellular] → ADP [cytosol] + Phosphate [cytosol] + H+ [cytosol] + Ala-Leu [cytosol] | several | 3.6.3.23, 3.A.1.5.- | 1434656_._3_._peg_._343 or 1434656_._3_._peg_._345 or 1434656_._3_._peg_._342 or (1434656_._3_._peg_._346 or 1434656_._3_._peg_._348) | -
rxn05537_c: oligopeptide-transporting ATPase | H2O [cytosol] + ATP [cytosol] + gly-asp-L [extracellular] → ADP [cytosol] + Phosphate [cytosol] + H+ [cytosol] + gly-asp-L [cytosol] | several | 3.6.3.23 | 1434656_._3_._peg_._343 or 1434656_._3_._peg_._345 or 1434656_._3_._peg_._342 or (1434656_._3_._peg_._346 or 1434656_._3_._peg_._348) | -
rxn05201_c: Hypoxanthine ion-coupled transport | H+ [extracellular] + HYXN [extracellular] ⇌ H+ [cytosol] + HYXN [cytosol] | several | - | 1434656_._3_._peg_._437 or 1434656_._3_._peg_._438 | -
rxn05538_c: Dipeptide transport via ABC system (gly-pro-L) | H2O [cytosol] + ATP [cytosol] + gly-pro-L [extracellular] → ADP [cytosol] + Phosphate [cytosol] + H+ [cytosol] + gly-pro-L [cytosol] | several | 3.A.1.5.- | 1434656_._3_._peg_._343 or 1434656_._3_._peg_._345 or 1434656_._3_._peg_._342 or (1434656_._3_._peg_._346 or 1434656_._3_._peg_._348) | -
rxn12849_c: Gly-Leu ABC transporters | H2O [cytosol] + ATP [cytosol] + Gly-Leu [extracellular] → ADP [cytosol] + Phosphate [cytosol] + H+ [cytosol] + Gly-Leu [cytosol] | several | 3.A.1.5.- | 1434656_._3_._peg_._343 or 1434656_._3_._peg_._345 or 1434656_._3_._peg_._342 or (1434656_._3_._peg_._346 or 1434656_._3_._peg_._348) | -
rxn05468_c: O2 transport via diffusion | O2 [extracellular] ⇌ O2 [cytosol] | several | - | - | -
rxn05534_c: Dipeptide transport via ABC system (gly-glu) | H2O [cytosol] + ATP [cytosol] + gly-glu-L [extracellular] → ADP [cytosol] + Phosphate [cytosol] + H+ [cytosol] + gly-glu-L [cytosol] | several | - | 1434656_._3_._peg_._343 or 1434656_._3_._peg_._345 or 1434656_._3_._peg_._342 or (1434656_._3_._peg_._346 or 1434656_._3_._peg_._348) | -
rxn05540_c: oligopeptide-transporting ATPase | H2O [cytosol] + ATP [cytosol] + Ala-Gln [extracellular] → ADP [cytosol] + Phosphate [cytosol] + H+ [cytosol] + Ala-Gln [cytosol] | several | 3.6.3.23, 3.A.1.5.- | 1434656_._3_._peg_._343 or 1434656_._3_._peg_._345 or 1434656_._3_._peg_._342 or (1434656_._3_._peg_._346 or 1434656_._3_._peg_._348) | -
rxn05197_c: Uracil permease | H+ [extracellular] + Uracil [extracellular] ⇌ H+ [cytosol] + Uracil [cytosol] | several | 2.A.40.-.- | 1434656_._3_._peg_._127 | -
rxn05155_c: ATP phosphohydrolase (polar-amino-acid-importing) | H2O [cytosol] + ATP [cytosol] + L-Glutamine [extracellular] → ADP [cytosol] + Phosphate [cytosol] + L-Glutamine [cytosol] + H+ [cytosol] | several | 3.6.3.21, 7.4.2.1 | 1434656_._3_._peg_._1403 | -
rxn05536_c: Dipeptide transport via ABC system (met-ala) | H2O [cytosol] + ATP [cytosol] + met-L-ala-L [extracellular] → ADP [cytosol] + Phosphate [cytosol] + H+ [cytosol] + met-L-ala-L [cytosol] | several | 3.A.1.5.- | 1434656_._3_._peg_._343 or 1434656_._3_._peg_._345 or 1434656_._3_._peg_._342 or (1434656_._3_._peg_._346 or 1434656_._3_._peg_._348) | -
rxn05546_c: Dipeptide transport via ABC system (gly-asn) | H2O [cytosol] + ATP [cytosol] + gly-asn-L [extracellular] → ADP [cytosol] + Phosphate [cytosol] + H+ [cytosol] + gly-asn-L [cytosol] | several | 3.A.1.5.- | 1434656_._3_._peg_._343 or 1434656_._3_._peg_._345 or 1434656_._3_._peg_._342 or (1434656_._3_._peg_._346 or 1434656_._3_._peg_._348) | -
rxn05206_c: Potassium uptake | K+ [extracellular] ⇌ K+ [cytosol] | several | 1.A.1.-.- | 1434656_._3_._peg_._62 | -
rxn05543_c: oligopeptide-transporting ATPase | H2O [cytosol] + ATP [cytosol] + Ala-His [extracellular] → ADP [cytosol] + Phosphate [cytosol] + H+ [cytosol] + Ala-His [cytosol] | several | 3.6.3.23, 3.A.1.5.- | 1434656_._3_._peg_._343 or 1434656_._3_._peg_._345 or 1434656_._3_._peg_._342 or (1434656_._3_._peg_._346 or 1434656_._3_._peg_._348) | -
rxn05177_c: thiamine transport via ABC system | H2O [cytosol] + ATP [cytosol] + Thiamin [extracellular] → ADP [cytosol] + Phosphate [cytosol] + H+ [cytosol] + Thiamin [cytosol] | several | 7.6.2.p | 1434656_._3_._peg_._773 and 1434656_._3_._peg_._774 | -
rxn05467_c: CO2 transporter via diffusion | CO2 [extracellular] ⇌ CO2 [cytosol] | several | - | - | -
rxn05645_c: riboflavin transport in via proton symport | H+ [extracellular] + Riboflavin [extracellular] → H+ [cytosol] + Riboflavin [cytosol] | several | - | - | -
rxn05151_c: ATP phosphohydrolase (polar-amino-acid-importing) | H2O [cytosol] + ATP [cytosol] + L-Lysine [extracellular] → ADP [cytosol] + Phosphate [cytosol] + L-Lysine [cytosol] + H+ [cytosol] | several | 3.6.3.21 | - | -
rxn10161_c: Octadecanoate transport via proton symport | H+ [extracellular] + ocdca [extracellular] → H+ [cytosol] + ocdca [cytosol] | several | - | - | -
rxn12664_c: Menaquinone transport | Menaquinone 7 [extracellular] → Menaquinone 7 [cytosol] | several | - | - | -
rxn05651_c: sulfate transport in via proton symport | Sulfate [extracellular] + H+ [extracellular] → Sulfate [cytosol] + H+ [cytosol] | several | 2.A.53.-.- | - | -
rxn10180_c: Pantothenate sodium symporter | PAN [extracellular] + Na+ [extracellular] → PAN [cytosol] + Na+ [cytosol] | several | - | - | -
rxn05148_c: Heme transport via ABC system | H2O [cytosol] + ATP [cytosol] + Heme [extracellular] → ADP [cytosol] + Phosphate [cytosol] + Heme [cytosol] + H+ [cytosol] | several | - | - | -
rxn05255_c: folate transport via proton simport | H+ [extracellular] + Folate [extracellular] → H+ [cytosol] + Folate [cytosol] | several | - | - | -
rxn10181_c: NMN permease | Nicotinamide ribonucleotide [extracellular] → Nicotinamide ribonucleotide [cytosol] | several | - | - | -
rxn05663_c: L-tryptophan transport in via proton symport | L-Tryptophan [extracellular] + H+ [extracellular] → L-Tryptophan [cytosol] + H+ [cytosol] | several | 2.A.3.1.- | - | -
rxn10145_c: M-diaminopimelic acid ABC transport | H2O [cytosol] + ATP [cytosol] + meso-2,6-Diaminopimelate [extracellular] → ADP [cytosol] + Phosphate [cytosol] + H+ [cytosol] + meso-2,6-Diaminopimelate [cytosol] | several | 7.4.2.- | - | -
rxn05514_c: calcium transport in/out via proton antiporter | Ca2+ [extracellular] + H+ [cytosol] → Ca2+ [cytosol] + H+ [extracellular] | several | 2.A.19.-.- | - | -
rxn05168_c: nonpolar-amino-acid-transporting ATPase | H2O [cytosol] + ATP [cytosol] + L-Valine [extracellular] → ADP [cytosol] + Phosphate [cytosol] + H+ [cytosol] + L-Valine [cytosol] | several | 3.6.3.22 | - | -
rxn05175_c: spermidine transport via ABC system | H2O [cytosol] + ATP [cytosol] + Spermidine [extracellular] → ADP [cytosol] + Phosphate [cytosol] + H+ [cytosol] + Spermidine [cytosol] | several | 3.6.3.31 | - | -
rxn05179_c: nonpolar-amino-acid-transporting ATPase | H2O [cytosol] + ATP [cytosol] + L-Isoleucine [extracellular] → ADP [cytosol] + Phosphate [cytosol] + H+ [cytosol] + L-Isoleucine [cytosol] | several | 3.6.3.22 | - | -
rxn05618_c: manganese transport in via proton symport | Mn2+ [extracellular] + H+ [extracellular] → Mn2+ [cytosol] + H+ [cytosol] | several | 2.A.55.-.- | - | -
rxn05163_c: putrescine transport via ABC system | H2O [cytosol] + ATP [cytosol] + Putrescine [extracellular] → ADP [cytosol] + Phosphate [cytosol] + H+ [cytosol] + Putrescine [cytosol] | several | 3.6.3.31 | - | -
rxn05154_c: ATP phosphohydrolase (polar-amino-acid-importing) | H2O [cytosol] + ATP [cytosol] + L-Arginine [extracellular] → ADP [cytosol] + Phosphate [cytosol] + L-Arginine [cytosol] + H+ [cytosol] | several | 3.6.3.21, 3.A.1.3.- | - | -
rxn10473_c: chlorideion transport out via diffusion | Cl- [extracellular] → Cl- [cytosol] | several | - | - | -
rxn10481_c: Copper transport via ABC system | H2O [cytosol] + ATP [cytosol] + Cu2+ [extracellular] → ADP [cytosol] + Phosphate [cytosol] + Cu2+ [cytosol] + H+ [cytosol] | several | - | 1434656_._3_._peg_._280 | -
rxn05528_c: Copper-transporting ATPase | H2O [cytosol] + ATP [cytosol] + Cu2+ [cytosol] → ADP [cytosol] + Phosphate [cytosol] + Cu2+ [extracellular] + H+ [cytosol] | several | 3.6.3.-, 3.6.3.4, 3.A.3.-.- | 1434656_._3_._peg_._280 | -
rxn10571_c: Mg2+-importing ATPase | H2O [cytosol] + ATP [cytosol] + Mg [extracellular] → ADP [cytosol] + Phosphate [cytosol] + H+ [cytosol] + Mg [cytosol] | several | 3.6.3.2, 7.2.2.m | - | -
rxn05616_c: magnesium transport in/out via permease (no H+) | Mg [cytosol] ⇌ Mg [extracellular] | several | 1.A.35.-.- | 1434656_._3_._peg_._1446 | -
rxn05160_c: monosaccharide-transporting ATPase | H2O [cytosol] + ATP [cytosol] + D-Ribose [extracellular] → ADP [cytosol] + Phosphate [cytosol] + H+ [cytosol] + D-Ribose [cytosol] | several | 3.6.3.17 | 1434656_._3_._peg_._1302 and 1434656_._3_._peg_._1303 and 1434656_._3_._peg_._1304 | -
rxn05644_c: D-ribose transport out via ABC system | H2O [cytosol] + ATP [cytosol] + D-Ribose [cytosol] → ADP [cytosol] + Phosphate [cytosol] + H+ [cytosol] + D-Ribose [extracellular] | several | 3.A.1.2.- | 1434656_._3_._peg_._1302 and 1434656_._3_._peg_._1303 and 1434656_._3_._peg_._1304 | -

Genes: 1434656_._3_._peg_._524, 1434656_._3_._peg_._526, 1434656_._3_._peg_._280, 1434656_._3_._peg_._245, 1434656_._3_._peg_._343, 1434656_._3_._peg_._345, 1434656_._3_._peg_._342, 1434656_._3_._peg_._346, 1434656_._3_._peg_._348, 1434656_._3_._peg_._1408, 1434656_._3_._peg_._1099, 1434656_._3_._peg_._1160, 1434656_._3_._peg_._1012, 1434656_._3_._peg_._1369, 1434656_._3_._peg_._1367, 1434656_._3_._peg_._126, 1434656_._3_._peg_._757, 1434656_._3_._peg_._446, 1434656_._3_._peg_._79, 1434656_._3_._peg_._80, 1434656_._3_._peg_._906, 1434656_._3_._peg_._129, 1434656_._3_._peg_._130, 1434656_._3_._peg_._131, 1434656_._3_._peg_._132, 1434656_._3_._peg_._1010, 1434656_._3_._peg_._750, 1434656_._3_._peg_._751, 1434656_._3_._peg_._1312, 1434656_._3_._peg_._1045, 1434656_._3_._peg_._1290, 1434656_._3_._peg_._247, 1434656_._3_._peg_._248, 1434656_._3_._peg_._249, 1434656_._3_._peg_._250, 1434656_._3_._peg_._1302, 1434656_._3_._peg_._1303, 1434656_._3_._peg_._1304, 1434656_._3_._peg_._1166, 1434656_._3_._peg_._1446, 1434656_._3_._peg_._437, 1434656_._3_._peg_._438, 1434656_._3_._peg_._127, 1434656_._3_._peg_._1403, 1434656_._3_._peg_._62, 1434656_._3_._peg_._773, 1434656_._3_._peg_._774, 1434656_._3_._peg_._1313, 1434656_._3_._peg_._1423, 1434656_._3_._peg_._934, 1434656_._3_._peg_._935, 1434656_._3_._peg_._936